35814.53 (emmamglass/ProbioticsAndWomensHealth): Butanoate metabolism
Organism: Bordetella holmesii
5 reactions and 6 genes.
The model file names no subsystems; reactions are grouped by the subsystem or pathway that their identifiers have in BiGG, VMH, KEGG or MetaCyc, so a group may be only a fragment of its pathway.
Gene identifiers with a prefix, such as bho:D560_0018, appear to be sequence matches in KEGG and can belong to other species.

1. (R)-Malate:NAD+ oxidoreductase (decarboxylating) (rxn00160_c), EC 1.1.1.83
   D-Malate + NAD <=> NADH + CO2 + Pyruvate  (cytosol)
   Genes: bho:D560_0018 or bhm:D558_0020

2. (S,S)-Butane-2,3-diol:NAD+ oxidoreductase (rxn01686_c), EC 1.1.1.76
   (S,S)-2,3-Butanediol + NAD <=> NADH + H+ + ACTN  (cytosol)
   Genes: rop:ROP_53210 or bper:BN118_0922 or micg:GJV80_11085 or bcen:DM39_1214

3. Acetoin:NAD+ oxidoreductase (rxn01685_c), EC 1.1.1.-, 1.1.1.304, 1.1.1.5
   ACTN + NAD <=> DTYL + NADH + H+  (cytosol)
   Genes: rop:ROP_53210 or bper:BN118_0922 or micg:GJV80_11085 or bcen:DM39_1214

4. (R)-Acetoin:NAD+ oxidoreductase (rxn15373_c), EC 1.1.1.303
   (-)-acetoin + NAD <=> NADH + H+ + DTYL  (cytosol)
   Genes: rop:ROP_53210 or micg:GJV80_11085 or bcen:DM39_1214

5. (R,R)-Butane-2,3-diol:NAD+ oxidoreductase (rxn02112_c), EC 1.1.1.4
   BDOH + NAD <=> NADH + H+ + ACTN  (cytosol)
   Genes: rop:ROP_53210 or micg:GJV80_11085 or bcen:DM39_1214

Genes: bho:D560_0018, bhm:D558_0020, rop:ROP_53210, bper:BN118_0922, micg:GJV80_11085, bcen:DM39_1214